Galactose metabolism in Lachnoclostridium nov ERR171273
Subsystem of AGORA2 Lachnoclostridium nov ERR171273, a genome-scale metabolic model of Lachnoclostridium nov ERR171273, version 2.01. It holds 6 reactions and 10 genes.
Reactions are grouped by the subsystem they have in other AGORA2 strains.

1. Galactitol-1-phosphate dehydrogenase, EC 1.1.1.251
   Galactitol 1-phosphate + NAD+ ⇌ H+ + NADH + D-Tagatose 6-phosphate  (cytoplasm)
   Genes: ERR171273.contigs.RAST.CDS.2042

2. b-galactosidase, EC 3.2.1.23
   H2O + Lactose → D-Galactose + D-glucose  (cytoplasm)
   Genes: ERR171273.contigs.RAST.CDS.130 or ERR171273.contigs.RAST.CDS.1058 or ERR171273.contigs.RAST.CDS.1791 or ERR171273.contigs.RAST.CDS.1793

3. Galactokinase, EC 2.7.1.6
   ATP + D-Galactose → ADP + D-galactopyranose 1-phosphate + H+  (cytoplasm)
   Genes: ERR171273.contigs.RAST.CDS.1666

4. Galactose-1-Phosphate Uridylyltransferase, EC 2.7.7.10, 2.7.7.64
   D-galactopyranose 1-phosphate + H+ + UTP ⇌ Diphosphate + UDP-D-galactose(2-)  (cytoplasm)
   Genes: ERR171273.contigs.RAST.CDS.1665

5. UDPglucose 4-Epimerase, EC 5.1.3.2
   UDPglucose ⇌ UDP-D-galactose(2-)  (cytoplasm)
   Genes: ERR171273.contigs.RAST.CDS.1792 or ERR171273.contigs.RAST.CDS.2558

6. Tagatose-bisphosphate aldolase, EC 4.1.2.40
   D-Tagatose 1,6-biphosphate ⇌ Dihydroxyacetone phosphate + Glyceraldehyde 3-phosphate  (cytoplasm)
   Genes: ERR171273.contigs.RAST.CDS.2044